Pathway: Metabolic pathways - Agrobacterium salinitolerans (part 1 of 6)
KEGG pathway asal01100
Organism: Agrobacterium salinitolerans (Prokaryotes > Bacteria > Alphaproteobacteria > Agrobacterium)
The steps and any description are KEGG's general ones. This genome's genes are matched to them by orthology.
Only part of this genome's gene assignments is listed here.
Class: Pathway map

## Fatty acid biosynthesis, elongation (module M00083, complete in this genome)
(1) Acetyl-[acyl-carrier protein] + Malonyl-[acyl-carrier protein] <=> Acetoacetyl-[acp]. Acetyl-[acyl-carrier protein] + Malonyl-[acyl-carrier protein] <=> Acetoacetyl-[acp] + CO2 + Acyl-carrier protein (R04355, EC 2.3.1.41). Catalysed by 3-oxoacyl-[acyl-carrier-protein] synthase I: fabB (CFBP5507_13680).
(2) Acetoacetyl-[acp] <=> (3R)-3-Hydroxybutanoyl-[acyl-carrier protein]. (3R)-3-Hydroxybutanoyl-[acyl-carrier protein] + NADP+ <=> Acetoacetyl-[acp] + NADPH + H+ (R04533, EC 1.1.1.100). Catalysed by 3-oxoacyl-[acyl-carrier protein] reductase: CFBP5507_25525.
(3) (3R)-3-Hydroxybutanoyl-[acyl-carrier protein] <=> But-2-enoyl-[acyl-carrier protein]. (3R)-3-Hydroxybutanoyl-[acyl-carrier protein] <=> But-2-enoyl-[acyl-carrier protein] + H2O (R04428, EC 4.2.1.59). Catalysed by 3-hydroxyacyl-[acyl-carrier protein] dehydratase / trans-2-decenoyl-[acyl-carrier protein] isomerase: fabA (CFBP5507_13685); 3-hydroxyacyl-[acyl-carrier-protein] dehydratase: fabZ (CFBP5507_05325), CFBP5507_06665.
(4) But-2-enoyl-[acyl-carrier protein] <=> Butyryl-[acp]. Butyryl-[acp] + NAD+ <=> But-2-enoyl-[acyl-carrier protein] + NADH + H+ (R04429, EC 1.3.1.9). Catalysed by enoyl-[acyl-carrier protein] reductase I: fabI (CFBP5507_01965), fabI (CFBP5507_13675). Alternatively: Butyryl-[acp] + NADP+ <=> But-2-enoyl-[acyl-carrier protein] + NADPH + H+ (R04430, EC 1.3.1.10). Catalysed by enoyl-[acyl-carrier protein] reductase I: fabI.
(5) Butyryl-[acp] + Malonyl-[acyl-carrier protein] <=> 3-Oxohexanoyl-[acp]. Butyryl-[acp] + Malonyl-[acyl-carrier protein] <=> 3-Oxohexanoyl-[acp] + CO2 + Acyl-carrier protein (R04952, EC 2.3.1.41). Catalysed by 3-oxoacyl-[acyl-carrier-protein] synthase I: fabB.
(6) 3-Oxohexanoyl-[acp] <=> (3R)-3-Hydroxyhexanoyl-[acyl-carrier protein]. (3R)-3-Hydroxyhexanoyl-[acyl-carrier protein] + NADP+ <=> 3-Oxohexanoyl-[acp] + NADPH + H+ (R04953, EC 1.1.1.100). Catalysed by 3-oxoacyl-[acyl-carrier protein] reductase: CFBP5507_25525.
(7) (3R)-3-Hydroxyhexanoyl-[acyl-carrier protein] <=> trans-Hex-2-enoyl-[acp]. (3R)-3-Hydroxyhexanoyl-[acyl-carrier protein] <=> trans-Hex-2-enoyl-[acp] + H2O (R04954, EC 4.2.1.59). Catalysed by 3-hydroxyacyl-[acyl-carrier protein] dehydratase / trans-2-decenoyl-[acyl-carrier protein] isomerase: fabA; 3-hydroxyacyl-[acyl-carrier-protein] dehydratase: fabZ, CFBP5507_06665.
(8) trans-Hex-2-enoyl-[acp] <=> Hexanoyl-[acp]. Hexanoyl-[acp] + NAD+ <=> trans-Hex-2-enoyl-[acp] + NADH + H+ (R04955, EC 1.3.1.9). Catalysed by enoyl-[acyl-carrier protein] reductase I: fabI. Alternatively: Hexanoyl-[acp] + NADP+ <=> trans-Hex-2-enoyl-[acp] + NADPH + H+ (R04956, EC 1.3.1.10). Catalysed by enoyl-[acyl-carrier protein] reductase I: fabI.
(9) Hexanoyl-[acp] + Malonyl-[acyl-carrier protein] <=> 3-Oxooctanoyl-[acp]. Hexanoyl-[acp] + Malonyl-[acyl-carrier protein] <=> 3-Oxooctanoyl-[acp] + CO2 + Acyl-carrier protein (R04957, EC 2.3.1.41). Catalysed by 3-oxoacyl-[acyl-carrier-protein] synthase I: fabB.
(10) 3-Oxooctanoyl-[acp] <=> (3R)-3-Hydroxyoctanoyl-[acyl-carrier protein]. (3R)-3-Hydroxyoctanoyl-[acyl-carrier protein] + NADP+ <=> 3-Oxooctanoyl-[acp] + NADPH + H+ (R04536, EC 1.1.1.100). Catalysed by 3-oxoacyl-[acyl-carrier protein] reductase: CFBP5507_25525.
(11) (3R)-3-Hydroxyoctanoyl-[acyl-carrier protein] <=> trans-Oct-2-enoyl-[acp]. (3R)-3-Hydroxyoctanoyl-[acyl-carrier protein] <=> trans-Oct-2-enoyl-[acp] + H2O (R04537, EC 4.2.1.59). Catalysed by 3-hydroxyacyl-[acyl-carrier protein] dehydratase / trans-2-decenoyl-[acyl-carrier protein] isomerase: fabA; 3-hydroxyacyl-[acyl-carrier-protein] dehydratase: fabZ, CFBP5507_06665.
(12) trans-Oct-2-enoyl-[acp] <=> Octanoyl-[acp]. Octanoyl-[acp] + NAD+ <=> trans-Oct-2-enoyl-[acp] + NADH + H+ (R04958, EC 1.3.1.9). Catalysed by enoyl-[acyl-carrier protein] reductase I: fabI. Alternatively: Octanoyl-[acp] + NADP+ <=> trans-Oct-2-enoyl-[acp] + NADPH + H+ (R04959, EC 1.3.1.10). Catalysed by enoyl-[acyl-carrier protein] reductase I: fabI.
(13) Octanoyl-[acp] + Malonyl-[acyl-carrier protein] <=> 3-Oxodecanoyl-[acp]. Octanoyl-[acp] + Malonyl-[acyl-carrier protein] <=> 3-Oxodecanoyl-[acp] + CO2 + Acyl-carrier protein (R04960, EC 2.3.1.41). Catalysed by 3-oxoacyl-[acyl-carrier-protein] synthase I: fabB.
(14) 3-Oxodecanoyl-[acp] <=> (3R)-3-Hydroxydecanoyl-[acyl-carrier protein]. (3R)-3-Hydroxydecanoyl-[acyl-carrier protein] + NADP+ <=> 3-Oxodecanoyl-[acp] + NADPH (R04534, EC 1.1.1.100). Catalysed by 3-oxoacyl-[acyl-carrier protein] reductase: CFBP5507_25525.
(15) (3R)-3-Hydroxydecanoyl-[acyl-carrier protein] <=> trans-Dec-2-enoyl-[acp]. (3R)-3-Hydroxydecanoyl-[acyl-carrier protein] <=> trans-Dec-2-enoyl-[acp] + H2O (R04535, EC 4.2.1.59). Catalysed by 3-hydroxyacyl-[acyl-carrier protein] dehydratase / trans-2-decenoyl-[acyl-carrier protein] isomerase: fabA; 3-hydroxyacyl-[acyl-carrier-protein] dehydratase: fabZ, CFBP5507_06665.
(16) trans-Dec-2-enoyl-[acp] <=> Decanoyl-[acp]. Decanoyl-[acp] + NAD+ <=> trans-Dec-2-enoyl-[acp] + NADH + H+ (R04961, EC 1.3.1.9). Catalysed by enoyl-[acyl-carrier protein] reductase I: fabI. Alternatively: Decanoyl-[acp] + NADP+ <=> trans-Dec-2-enoyl-[acp] + NADPH + H+ (R04962, EC 1.3.1.10). Catalysed by enoyl-[acyl-carrier protein] reductase I: fabI.
(17) Decanoyl-[acp] + Malonyl-[acyl-carrier protein] <=> 3-Oxododecanoyl-[acp]. Decanoyl-[acp] + Malonyl-[acyl-carrier protein] <=> 3-Oxododecanoyl-[acp] + CO2 + Acyl-carrier protein (R04963, EC 2.3.1.41). Catalysed by 3-oxoacyl-[acyl-carrier-protein] synthase I: fabB.
(18) 3-Oxododecanoyl-[acp] <=> (3R)-3-Hydroxydodecanoyl-[acyl-carrier protein]. (3R)-3-Hydroxydodecanoyl-[acyl-carrier protein] + NADP+ <=> 3-Oxododecanoyl-[acp] + NADPH + H+ (R04964, EC 1.1.1.100). Catalysed by 3-oxoacyl-[acyl-carrier protein] reductase: CFBP5507_25525.
(19) (3R)-3-Hydroxydodecanoyl-[acyl-carrier protein] <=> trans-Dodec-2-enoyl-[acp]. (3R)-3-Hydroxydodecanoyl-[acyl-carrier protein] <=> trans-Dodec-2-enoyl-[acp] + H2O (R04965, EC 4.2.1.59). Catalysed by 3-hydroxyacyl-[acyl-carrier protein] dehydratase / trans-2-decenoyl-[acyl-carrier protein] isomerase: fabA; 3-hydroxyacyl-[acyl-carrier-protein] dehydratase: fabZ, CFBP5507_06665.
(20) trans-Dodec-2-enoyl-[acp] <=> Dodecanoyl-[acyl-carrier protein]. Dodecanoyl-[acyl-carrier protein] + NAD+ <=> trans-Dodec-2-enoyl-[acp] + NADH + H+ (R04724, EC 1.3.1.9). Catalysed by enoyl-[acyl-carrier protein] reductase I: fabI. Alternatively: Dodecanoyl-[acyl-carrier protein] + NADP+ <=> trans-Dodec-2-enoyl-[acp] + NADPH + H+ (R04725, EC 1.3.1.10). Catalysed by enoyl-[acyl-carrier protein] reductase I: fabI.
(21) Dodecanoyl-[acyl-carrier protein] + Malonyl-[acyl-carrier protein] <=> 3-Oxotetradecanoyl-[acp]. Dodecanoyl-[acyl-carrier protein] + Malonyl-[acyl-carrier protein] <=> 3-Oxotetradecanoyl-[acp] + CO2 + Acyl-carrier protein (R04726, EC 2.3.1.41). Catalysed by 3-oxoacyl-[acyl-carrier-protein] synthase I: fabB.
(22) 3-Oxotetradecanoyl-[acp] <=> (3R)-3-Hydroxytetradecanoyl-[acyl-carrier protein]. (3R)-3-Hydroxytetradecanoyl-[acyl-carrier protein] + NADP+ <=> 3-Oxotetradecanoyl-[acp] + NADPH + H+ (R04566, EC 1.1.1.100). Catalysed by 3-oxoacyl-[acyl-carrier protein] reductase: CFBP5507_25525.
(23) (3R)-3-Hydroxytetradecanoyl-[acyl-carrier protein] <=> trans-Tetradec-2-enoyl-[acp]. (3R)-3-Hydroxytetradecanoyl-[acyl-carrier protein] <=> trans-Tetradec-2-enoyl-[acp] + H2O (R04568, EC 4.2.1.59). Catalysed by 3-hydroxyacyl-[acyl-carrier protein] dehydratase / trans-2-decenoyl-[acyl-carrier protein] isomerase: fabA; 3-hydroxyacyl-[acyl-carrier-protein] dehydratase: fabZ, CFBP5507_06665.
(24) trans-Tetradec-2-enoyl-[acp] <=> Tetradecanoyl-[acp]. Tetradecanoyl-[acp] + NAD+ <=> trans-Tetradec-2-enoyl-[acp] + NADH + H+ (R04966, EC 1.3.1.9). Catalysed by enoyl-[acyl-carrier protein] reductase I: fabI. Alternatively: Tetradecanoyl-[acp] + NADP+ <=> trans-Tetradec-2-enoyl-[acp] + NADPH + H+ (R04967, EC 1.3.1.10). Catalysed by enoyl-[acyl-carrier protein] reductase I: fabI.
(25) Tetradecanoyl-[acp] + Malonyl-[acyl-carrier protein] <=> 3-Oxohexadecanoyl-[acp]. Tetradecanoyl-[acp] + Malonyl-[acyl-carrier protein] <=> 3-Oxohexadecanoyl-[acp] + CO2 + Acyl-carrier protein (R04968, EC 2.3.1.41). Catalysed by 3-oxoacyl-[acyl-carrier-protein] synthase I: fabB.
(26) 3-Oxohexadecanoyl-[acp] <=> (3R)-3-Hydroxypalmitoyl-[acyl-carrier protein]. (3R)-3-Hydroxypalmitoyl-[acyl-carrier protein] + NADP+ <=> 3-Oxohexadecanoyl-[acp] + NADPH + H+ (R04543, EC 1.1.1.100). Catalysed by 3-oxoacyl-[acyl-carrier protein] reductase: CFBP5507_25525.
(27) (3R)-3-Hydroxypalmitoyl-[acyl-carrier protein] <=> trans-Hexadec-2-enoyl-[acp]. (3R)-3-Hydroxypalmitoyl-[acyl-carrier protein] <=> trans-Hexadec-2-enoyl-[acp] + H2O (R04544, EC 4.2.1.59). Catalysed by 3-hydroxyacyl-[acyl-carrier protein] dehydratase / trans-2-decenoyl-[acyl-carrier protein] isomerase: fabA; 3-hydroxyacyl-[acyl-carrier-protein] dehydratase: fabZ, CFBP5507_06665.
(28) trans-Hexadec-2-enoyl-[acp] <=> Hexadecanoyl-[acp]. Hexadecanoyl-[acp] + NAD+ <=> trans-Hexadec-2-enoyl-[acp] + NADH + H+ (R04969, EC 1.3.1.9). Catalysed by enoyl-[acyl-carrier protein] reductase I: fabI. Alternatively: Hexadecanoyl-[acp] + NADP+ <=> trans-Hexadec-2-enoyl-[acp] + NADPH + H+ (R04970, EC 1.3.1.10). Catalysed by enoyl-[acyl-carrier protein] reductase I: fabI.

## Citrate cycle (TCA cycle, Krebs cycle) (module M00009, complete in this genome)
(1) Acetyl-CoA + Oxaloacetate <=> Citrate. Citrate + CoA <=> Acetyl-CoA + H2O + Oxaloacetate (R00351, EC 2.3.3.1). Catalysed by citrate synthase: gltA (CFBP5507_05370), CFBP5507_23615, CFBP5507_23620.
(2) Citrate <=> Isocitrate. Citrate <=> cis-Aconitate + H2O (R01325, EC 4.2.1.3). Catalysed by aconitate hydratase: acnA (CFBP5507_12220); aconitate hydratase 2 / 2-methylisocitrate dehydratase: CFBP5507_15350. Then: Isocitrate <=> cis-Aconitate + H2O (R01900, EC 4.2.1.3). Catalysed by aconitate hydratase: acnA; aconitate hydratase 2 / 2-methylisocitrate dehydratase: CFBP5507_15350. Alternatively: Citrate <=> Isocitrate (R01324, EC 4.2.1.3). Catalysed by aconitate hydratase: acnA; aconitate hydratase 2 / 2-methylisocitrate dehydratase: CFBP5507_15350.
(3) Isocitrate <=> 2-Oxoglutarate. Isocitrate + NADP+ <=> Oxalosuccinate + NADPH + H+ (R01899, EC 1.1.1.42). Catalysed by isocitrate dehydrogenase: CFBP5507_08260. Then: Oxalosuccinate <=> 2-Oxoglutarate + CO2 (R00268, EC 1.1.1.42). Catalysed by isocitrate dehydrogenase: CFBP5507_08260. Alternatively: Isocitrate + NADP+ <=> 2-Oxoglutarate + CO2 + NADPH + H+ (R00267, EC 1.1.1.42). Catalysed by isocitrate dehydrogenase: CFBP5507_08260.
(4) 2-Oxoglutarate + Enzyme N6-(lipoyl)lysine => [Dihydrolipoyllysine-residue succinyltransferase] S-succinyldihydrolipoyllysine. 2-Oxoglutarate + Thiamin diphosphate <=> 3-Carboxy-1-hydroxypropyl-ThPP + CO2 (R00621, EC 1.2.4.2). Catalysed by 2-oxoglutarate dehydrogenase E1 component: CFBP5507_11945. Then: 3-Carboxy-1-hydroxypropyl-ThPP + Enzyme N6-(lipoyl)lysine <=> [Dihydrolipoyllysine-residue succinyltransferase] S-succinyldihydrolipoyllysine + Thiamin diphosphate (R03316, EC 1.2.4.2). Catalysed by 2-oxoglutarate dehydrogenase E1 component: CFBP5507_11945. Alternatively: 2-Oxoglutarate + Enzyme N6-(lipoyl)lysine <=> [Dihydrolipoyllysine-residue succinyltransferase] S-succinyldihydrolipoyllysine + CO2 (R01700, EC 1.2.4.2). Catalysed by 2-oxoglutarate dehydrogenase E1 component: CFBP5507_11945.
(5) [Dihydrolipoyllysine-residue succinyltransferase] S-succinyldihydrolipoyllysine => Succinyl-CoA + Enzyme N6-(dihydrolipoyl)lysine. Succinyl-CoA + Enzyme N6-(dihydrolipoyl)lysine <=> CoA + [Dihydrolipoyllysine-residue succinyltransferase] S-succinyldihydrolipoyllysine (R02570, EC 2.3.1.61). Catalysed by 2-oxoglutarate dehydrogenase E2 component (dihydrolipoamide succinyltransferase): odhB (CFBP5507_11940).
(6) Enzyme N6-(dihydrolipoyl)lysine <=> Enzyme N6-(lipoyl)lysine. Enzyme N6-(dihydrolipoyl)lysine + NAD+ <=> Enzyme N6-(lipoyl)lysine + NADH + H+ (R07618, EC 1.8.1.4). Catalysed by dihydrolipoyl dehydrogenase: lpdA (CFBP5507_05495), lpdA (CFBP5507_11925).
(7) Succinyl-CoA <=> Succinate. ATP + Succinate + CoA <=> ADP + Orthophosphate + Succinyl-CoA (R00405, EC 6.2.1.5). Catalysed by succinyl-CoA synthetase alpha subunit: sucD (CFBP5507_11950); succinyl-CoA synthetase beta subunit: sucC (CFBP5507_11955). Alternatively: Succinyl-CoA + Acetate <=> Acetyl-CoA + Succinate (R10343, EC 2.8.3.18). Catalysed by succinyl-CoA:acetate CoA-transferase: CFBP5507_00350.
(8) Succinate <=> Fumarate. Quinone + Succinate <=> Hydroquinone + Fumarate (R02164, EC 1.3.5.1). Catalysed by succinate dehydrogenase flavoprotein subunit: sdhA (CFBP5507_11985); succinate dehydrogenase iron-sulfur subunit: CFBP5507_11975; succinate dehydrogenase cytochrome b subunit: sdhC (CFBP5507_11995); succinate dehydrogenase membrane anchor subunit: sdhD (CFBP5507_11990).
(9) Fumarate <=> (S)-Malate. (S)-Malate <=> Fumarate + H2O (R01082, EC 4.2.1.2). Catalysed by fumarate hydratase, class II: fumC (CFBP5507_06760).
(10) (S)-Malate <=> Oxaloacetate. (S)-Malate + NAD+ <=> Oxaloacetate + NADH + H+ (R00342, EC 1.1.1.37). Catalysed by malate dehydrogenase: mdh (CFBP5507_11960). Alternatively: (S)-Malate + Quinone <=> Oxaloacetate + Hydroquinone (R00361, EC 1.1.5.4). Catalysed by malate dehydrogenase (quinone): mqo (CFBP5507_02225).

## Valine/isoleucine biosynthesis, pyruvate => valine / 2-oxobutanoate => isoleucine (module M00019, complete in this genome)
(1) Pyruvate <=> (S)-2-Acetolactate. (S)-2-Acetolactate + CO2 <=> 2 Pyruvate (R00226, EC 2.2.1.6). Catalysed by acetolactate synthase I/II/III large subunit: CFBP5507_08985; acetolactate synthase I/III small subunit: ilvN (CFBP5507_08980).
(2) (S)-2-Acetolactate <=> 3-Hydroxy-3-methyl-2-oxobutanoic acid (R05071, EC 1.1.1.86). Catalysed by ketol-acid reductoisomerase: ilvC (CFBP5507_08885).
(3) 3-Hydroxy-3-methyl-2-oxobutanoic acid => (R)-2,3-Dihydroxy-3-methylbutanoate. (R)-2,3-Dihydroxy-3-methylbutanoate + NADP+ <=> 3-Hydroxy-3-methyl-2-oxobutanoic acid + NADPH + H+ (R04440, EC 1.1.1.86). Catalysed by ketol-acid reductoisomerase: ilvC.
  Alternative to steps 2-3: (S)-2-Acetolactate => (R)-2,3-Dihydroxy-3-methylbutanoate. (R)-2,3-Dihydroxy-3-methylbutanoate + NADP+ <=> (S)-2-Acetolactate + NADPH + H+ (R04439, EC 1.1.1.86). Catalysed by ketol-acid reductoisomerase: ilvC.
(4) (R)-2,3-Dihydroxy-3-methylbutanoate <=> 3-Methyl-2-oxobutanoic acid. (R)-2,3-Dihydroxy-3-methylbutanoate <=> 3-Methyl-2-oxobutanoic acid + H2O (R04441, EC 4.2.1.9). Catalysed by dihydroxy-acid dehydratase: ilvD (CFBP5507_08480).
(5) 3-Methyl-2-oxobutanoic acid <=> L-Valine. Reaction R01214.
(6) New starting compound: 2-Oxobutanoate <=> (S)-2-Aceto-2-hydroxybutanoate. Pyruvate + 2-Oxobutanoate <=> (S)-2-Aceto-2-hydroxybutanoate + CO2 (R08648, EC 2.2.1.6). Catalysed by acetolactate synthase I/II/III large subunit: CFBP5507_08985; acetolactate synthase I/III small subunit: ilvN.
(7) (S)-2-Aceto-2-hydroxybutanoate <=> (R)-3-Hydroxy-3-methyl-2-oxopentanoate (R05069, EC 1.1.1.86). Catalysed by ketol-acid reductoisomerase: ilvC.
(8) (R)-3-Hydroxy-3-methyl-2-oxopentanoate => (R)-2,3-Dihydroxy-3-methylpentanoate. (R)-2,3-Dihydroxy-3-methylpentanoate + NADP+ <=> (R)-3-Hydroxy-3-methyl-2-oxopentanoate + NADPH + H+ (R05068, EC 1.1.1.86). Catalysed by ketol-acid reductoisomerase: ilvC.
(9) (R)-2,3-Dihydroxy-3-methylpentanoate <=> (S)-3-Methyl-2-oxopentanoic acid. (R)-2,3-Dihydroxy-3-methylpentanoate <=> (S)-3-Methyl-2-oxopentanoic acid + H2O (R05070, EC 4.2.1.9). Catalysed by dihydroxy-acid dehydratase: ilvD.
(10) (S)-3-Methyl-2-oxopentanoic acid <=> L-Isoleucine. Reaction R02199.

## De novo purine biosynthesis, PRPP + glutamine => IMP (module M00048, complete in this genome)
(1) 5-Phospho-alpha-D-ribose 1-diphosphate + L-Glutamine <=> 5-Phosphoribosylamine. 5-Phosphoribosylamine + Diphosphate + L-Glutamate <=> L-Glutamine + 5-Phospho-alpha-D-ribose 1-diphosphate + H2O (R01072, EC 2.4.2.14). Catalysed by amidophosphoribosyltransferase: purF (CFBP5507_03525).
(2) 5-Phosphoribosylamine <=> 5'-Phosphoribosylglycinamide. ATP + 5-Phosphoribosylamine + Glycine <=> ADP + Orthophosphate + 5'-Phosphoribosylglycinamide (R04144, EC 6.3.4.13). Catalysed by phosphoribosylamine---glycine ligase: purD (CFBP5507_01425).
(3) 5'-Phosphoribosylglycinamide <=> 5'-Phosphoribosyl-N-formylglycinamide. 10-Formyltetrahydrofolate + 5'-Phosphoribosylglycinamide <=> Tetrahydrofolate + 5'-Phosphoribosyl-N-formylglycinamide (R04325, EC 2.1.2.2). Catalysed by phosphoribosylglycinamide formyltransferase 1: purN (CFBP5507_03815).
(4) 5'-Phosphoribosyl-N-formylglycinamide <=> 2-(Formamido)-N1-(5'-phosphoribosyl)acetamidine. ATP + 5'-Phosphoribosyl-N-formylglycinamide + L-Glutamine + H2O <=> ADP + Orthophosphate + 2-(Formamido)-N1-(5'-phosphoribosyl)acetamidine + L-Glutamate (R04463, EC 6.3.5.3). Catalysed by phosphoribosylformylglycinamidine synthase subunit PurS: purS (CFBP5507_08130); phosphoribosylformylglycinamidine synthase subunit PurQ / glutaminase: purQ (CFBP5507_08135); phosphoribosylformylglycinamidine synthase subunit PurL: purL (CFBP5507_08160).
(5) 2-(Formamido)-N1-(5'-phosphoribosyl)acetamidine <=> Aminoimidazole ribotide. ATP + 2-(Formamido)-N1-(5'-phosphoribosyl)acetamidine <=> ADP + Orthophosphate + Aminoimidazole ribotide (R04208, EC 6.3.3.1). Catalysed by phosphoribosylformylglycinamidine cyclo-ligase: purM (CFBP5507_03820).
(6) Aminoimidazole ribotide <=> 5-Carboxyamino-1-(5-phospho-D-ribosyl)imidazole. Reaction R07404.
(7) 5-Carboxyamino-1-(5-phospho-D-ribosyl)imidazole <=> 1-(5-Phospho-D-ribosyl)-5-amino-4-imidazolecarboxylate (R07405, EC 5.4.99.18). Catalysed by 5-(carboxyamino)imidazole ribonucleotide mutase: purE (CFBP5507_20300).
(8) 1-(5-Phospho-D-ribosyl)-5-amino-4-imidazolecarboxylate <=> 1-(5'-Phosphoribosyl)-5-amino-4-(N-succinocarboxamide)-imidazole. Reaction R04591.
(9) 1-(5'-Phosphoribosyl)-5-amino-4-(N-succinocarboxamide)-imidazole <=> 1-(5'-Phosphoribosyl)-5-amino-4-imidazolecarboxamide. 1-(5'-Phosphoribosyl)-5-amino-4-(N-succinocarboxamide)-imidazole <=> Fumarate + 1-(5'-Phosphoribosyl)-5-amino-4-imidazolecarboxamide (R04559, EC 4.3.2.2). Catalysed by adenylosuccinate lyase: purB (CFBP5507_08115).
(10) 1-(5'-Phosphoribosyl)-5-amino-4-imidazolecarboxamide <=> 1-(5'-Phosphoribosyl)-5-formamido-4-imidazolecarboxamide. 10-Formyltetrahydrofolate + 1-(5'-Phosphoribosyl)-5-amino-4-imidazolecarboxamide <=> Tetrahydrofolate + 1-(5'-Phosphoribosyl)-5-formamido-4-imidazolecarboxamide (R04560, EC 2.1.2.3). Catalysed by phosphoribosylaminoimidazolecarboxamide formyltransferase / IMP cyclohydrolase: purH (CFBP5507_12910).
(11) 1-(5'-Phosphoribosyl)-5-formamido-4-imidazolecarboxamide <=> IMP. IMP + H2O <=> 1-(5'-Phosphoribosyl)-5-formamido-4-imidazolecarboxamide (R01127, EC 3.5.4.10). Catalysed by phosphoribosylaminoimidazolecarboxamide formyltransferase / IMP cyclohydrolase: purH.

## Histidine biosynthesis, PRPP => histidine (module M00026, complete in this genome)
(1) 5-Phospho-alpha-D-ribose 1-diphosphate <=> 1-(5-Phospho-D-ribosyl)-ATP. 1-(5-Phospho-D-ribosyl)-ATP + Diphosphate <=> ATP + 5-Phospho-alpha-D-ribose 1-diphosphate (R01071, EC 2.4.2.17). Catalysed by ATP phosphoribosyltransferase: hisG (CFBP5507_01590).
(2) 1-(5-Phospho-D-ribosyl)-ATP <=> Phosphoribosyl-AMP. Reaction R04035.
(3) Phosphoribosyl-AMP <=> 5-(5-Phospho-D-ribosylaminoformimino)-1-(5-phosphoribosyl)-imidazole-4-carboxamide. Phosphoribosyl-AMP + H2O <=> 5-(5-Phospho-D-ribosylaminoformimino)-1-(5-phosphoribosyl)-imidazole-4-carboxamide (R04037, EC 3.5.4.19). Catalysed by phosphoribosyl-AMP cyclohydrolase: hisI (CFBP5507_07365).
(4) 5-(5-Phospho-D-ribosylaminoformimino)-1-(5-phosphoribosyl)-imidazole-4-carboxamide <=> N-(5'-Phospho-D-1'-ribulosylformimino)-5-amino-1-(5''-phospho-D-ribosyl)-4-imidazolecarboxamide (R04640, EC 5.3.1.16). Catalysed by phosphoribosylformimino-5-aminoimidazole carboxamide ribotide isomerase: hisA (CFBP5507_13170).
(5) N-(5'-Phospho-D-1'-ribulosylformimino)-5-amino-1-(5''-phospho-D-ribosyl)-4-imidazolecarboxamide <=> D-erythro-1-(Imidazol-4-yl)glycerol 3-phosphate. N-(5'-Phospho-D-1'-ribulosylformimino)-5-amino-1-(5''-phospho-D-ribosyl)-4-imidazolecarboxamide + L-Glutamine <=> D-erythro-1-(Imidazol-4-yl)glycerol 3-phosphate + 1-(5'-Phosphoribosyl)-5-amino-4-imidazolecarboxamide + L-Glutamate (R04558, EC 4.3.2.10). Catalysed by imidazole glycerol-phosphate synthase subunit HisF: hisF (CFBP5507_13165); imidazole glycerol-phosphate synthase subunit HisH: hisH (CFBP5507_13175).
(6) D-erythro-1-(Imidazol-4-yl)glycerol 3-phosphate <=> 3-(Imidazol-4-yl)-2-oxopropyl phosphate. D-erythro-1-(Imidazol-4-yl)glycerol 3-phosphate <=> 3-(Imidazol-4-yl)-2-oxopropyl phosphate + H2O (R03457, EC 4.2.1.19). Catalysed by imidazoleglycerol-phosphate dehydratase: hisB (CFBP5507_13185).
(7) 3-(Imidazol-4-yl)-2-oxopropyl phosphate <=> L-Histidinol phosphate. Reaction R03243.
(8) L-Histidinol phosphate <=> L-Histidinol. L-Histidinol phosphate + H2O <=> L-Histidinol + Orthophosphate (R03013, EC 3.1.3.15). Catalysed by histidinol-phosphatase: hisN (CFBP5507_19540).
(9) L-Histidinol <=> L-Histidinal. L-Histidinol + NAD+ <=> L-Histidinal + NADH + H+ (R03012, EC 1.1.1.23). Catalysed by histidinol dehydrogenase: hisD (CFBP5507_00895).
(10) L-Histidinal <=> L-Histidine. L-Histidinal + H2O + NAD+ <=> L-Histidine + NADH + H+ (R01163, EC 1.1.1.23). Catalysed by histidinol dehydrogenase: hisD.

## Gluconeogenesis, oxaloacetate => fructose-6P (module M00003, complete in this genome)
(1) Oxaloacetate <=> Phosphoenolpyruvate. ATP + Oxaloacetate <=> ADP + Phosphoenolpyruvate + CO2 (R00341, EC 4.1.1.49). Catalysed by phosphoenolpyruvate carboxykinase (ATP): CFBP5507_13140.
(2) Phosphoenolpyruvate <=> 2-Phospho-D-glycerate. 2-Phospho-D-glycerate <=> Phosphoenolpyruvate + H2O (R00658, EC 4.2.1.11). Catalysed by enolase 1/2/3: eno (CFBP5507_05465).
(3) 2-Phospho-D-glycerate <=> 3-Phospho-D-glycerate (R01518, EC 5.4.2.11, 5.4.2.12). Catalysed by 2,3-bisphosphoglycerate-independent phosphoglycerate mutase: gpmI (CFBP5507_21605); 2,3-bisphosphoglycerate-dependent phosphoglycerate mutase: CFBP5507_10455.
(4) 3-Phospho-D-glycerate <=> 3-Phospho-D-glyceroyl phosphate. ATP + 3-Phospho-D-glycerate <=> ADP + 3-Phospho-D-glyceroyl phosphate (R01512, EC 2.7.2.3). Catalysed by phosphoglycerate kinase: CFBP5507_20440.
(5) 3-Phospho-D-glyceroyl phosphate <=> D-Glyceraldehyde 3-phosphate. D-Glyceraldehyde 3-phosphate + Orthophosphate + NAD+ <=> 3-Phospho-D-glyceroyl phosphate + NADH + H+ (R01061, EC 1.2.1.12). Catalysed by glyceraldehyde 3-phosphate dehydrogenase (phosphorylating): gap (CFBP5507_20455).
(6) D-Glyceraldehyde 3-phosphate <=> Glycerone phosphate (R01015, EC 5.3.1.1). Catalysed by triosephosphate isomerase (TIM): tpiA (CFBP5507_06780).
(7) Glycerone phosphate + D-Glyceraldehyde 3-phosphate <=> D-Fructose 1,6-bisphosphate. D-Fructose 1,6-bisphosphate <=> Glycerone phosphate + D-Glyceraldehyde 3-phosphate (R01068, EC 4.1.2.13). Catalysed by fructose-bisphosphate aldolase, class I: CFBP5507_20435; fructose-bisphosphate aldolase, class II: fba (CFBP5507_25060).
(8) D-Fructose 1,6-bisphosphate <=> D-Fructose 6-phosphate. D-Fructose 1,6-bisphosphate + H2O <=> D-Fructose 6-phosphate + Orthophosphate (R00762, EC 3.1.3.11). Catalysed by fructose-1,6-bisphosphatase I: CFBP5507_25065.

## PreQ1 biosynthesis, GTP => 7-Aminomethyl-7-deazaguanine (module M00988, complete in this genome)
(1) GTP <=> Formamidopyrimidine nucleoside triphosphate. GTP + H2O <=> Formamidopyrimidine nucleoside triphosphate (R00428, EC 3.5.4.16). Catalysed by GTP cyclohydrolase IA: folE (CFBP5507_07360).
(2) Formamidopyrimidine nucleoside triphosphate <=> 2,5-Diaminopyrimidine nucleoside triphosphate. Formamidopyrimidine nucleoside triphosphate + H2O <=> 2,5-Diaminopyrimidine nucleoside triphosphate + Formate (R05046, EC 3.5.4.16). Catalysed by GTP cyclohydrolase IA: folE.
(3) 2,5-Diaminopyrimidine nucleoside triphosphate <=> 2,5-Diamino-6-(5'-triphosphoryl-3',4'-trihydroxy-2'-oxopentyl)-amino-4-oxopyrimidine (R05048, EC 3.5.4.16). Catalysed by GTP cyclohydrolase IA: folE.
(4) 2,5-Diamino-6-(5'-triphosphoryl-3',4'-trihydroxy-2'-oxopentyl)-amino-4-oxopyrimidine <=> 7,8-Dihydroneopterin 3'-triphosphate. 7,8-Dihydroneopterin 3'-triphosphate + H2O <=> 2,5-Diamino-6-(5'-triphosphoryl-3',4'-trihydroxy-2'-oxopentyl)-amino-4-oxopyrimidine (R04639, EC 3.5.4.16). Catalysed by GTP cyclohydrolase IA: folE.
(5) 7,8-Dihydroneopterin 3'-triphosphate <=> 6-Carboxy-5,6,7,8-tetrahydropterin. 7,8-Dihydroneopterin 3'-triphosphate + H2O <=> 6-Carboxy-5,6,7,8-tetrahydropterin + Acetaldehyde + Triphosphate (R09959, EC 4.1.2.50). Catalysed by 6-pyruvoyltetrahydropterin/6-carboxytetrahydropterin synthase: queD (CFBP5507_22295).
(6) 6-Carboxy-5,6,7,8-tetrahydropterin <=> 7-Carboxy-7-carbaguanine. 6-Carboxy-5,6,7,8-tetrahydropterin <=> 7-Carboxy-7-carbaguanine + Ammonia (R10002, EC 4.3.99.3). Catalysed by 7-carboxy-7-deazaguanine synthase: queE (CFBP5507_22300).
(7) 7-Carboxy-7-carbaguanine <=> 7-Cyano-7-carbaguanine. 2 ATP + Ammonia + 7-Carboxy-7-carbaguanine <=> 2 AMP + 2 Diphosphate + 7-Cyano-7-carbaguanine (R09978, EC 6.3.4.20). Catalysed by 7-cyano-7-deazaguanine synthase: queC (CFBP5507_22290).
(8) 7-Cyano-7-carbaguanine <=> 7-Aminomethyl-7-carbaguanine. 7-Aminomethyl-7-carbaguanine + 2 NADP+ <=> 7-Cyano-7-carbaguanine + 2 NADPH + 2 H+ (R07605, EC 1.7.1.13). Catalysed by 7-cyano-7-deazaguanine reductase: queF (CFBP5507_10100).

## Lysine biosynthesis, succinyl-DAP pathway, aspartate => lysine (module M00016, complete in this genome)
(1) L-Aspartate <=> 4-Phospho-L-aspartate. Reaction R00480.
(2) 4-Phospho-L-aspartate <=> L-Aspartate 4-semialdehyde. Reaction R02291.
(3) L-Aspartate 4-semialdehyde <=> (2S,4S)-4-Hydroxy-2,3,4,5-tetrahydrodipicolinate. L-Aspartate 4-semialdehyde + Pyruvate <=> (2S,4S)-4-Hydroxy-2,3,4,5-tetrahydrodipicolinate + H2O (R10147, EC 4.3.3.7). Catalysed by 4-hydroxy-tetrahydrodipicolinate synthase: dapA (CFBP5507_03275).
(4) (2S,4S)-4-Hydroxy-2,3,4,5-tetrahydrodipicolinate <=> 2,3,4,5-Tetrahydrodipicolinate. 2,3,4,5-Tetrahydrodipicolinate + NAD+ + H2O <=> (2S,4S)-4-Hydroxy-2,3,4,5-tetrahydrodipicolinate + NADH + H+ (R04198, EC 1.17.1.8). Catalysed by 4-hydroxy-tetrahydrodipicolinate reductase: dapB (CFBP5507_13835). Alternatively: 2,3,4,5-Tetrahydrodipicolinate + NADP+ + H2O <=> (2S,4S)-4-Hydroxy-2,3,4,5-tetrahydrodipicolinate + NADPH + H+ (R04199, EC 1.17.1.8). Catalysed by 4-hydroxy-tetrahydrodipicolinate reductase: dapB.
(5) 2,3,4,5-Tetrahydrodipicolinate <=> N-Succinyl-2-L-amino-6-oxoheptanedioate. Succinyl-CoA + 2,3,4,5-Tetrahydrodipicolinate + H2O <=> CoA + N-Succinyl-2-L-amino-6-oxoheptanedioate (R04365, EC 2.3.1.117). Catalysed by 2,3,4,5-tetrahydropyridine-2,6-dicarboxylate N-succinyltransferase: dapD (CFBP5507_00235).
(6) N-Succinyl-2-L-amino-6-oxoheptanedioate <=> N-Succinyl-LL-2,6-diaminoheptanedioate. N-Succinyl-LL-2,6-diaminoheptanedioate + 2-Oxoglutarate <=> N-Succinyl-2-L-amino-6-oxoheptanedioate + L-Glutamate (R04475, EC 2.6.1.17). Catalysed by acetylornithine/N-succinyldiaminopimelate aminotransferase: CFBP5507_00545.
(7) N-Succinyl-LL-2,6-diaminoheptanedioate <=> LL-2,6-Diaminoheptanedioate. N-Succinyl-LL-2,6-diaminoheptanedioate + H2O <=> Succinate + LL-2,6-Diaminoheptanedioate (R02734, EC 3.5.1.18). Catalysed by succinyl-diaminopimelate desuccinylase: dapE (CFBP5507_00230).
(8) LL-2,6-Diaminoheptanedioate <=> meso-2,6-Diaminoheptanedioate (R02735, EC 5.1.1.7). Catalysed by diaminopimelate epimerase: dapF (CFBP5507_12275).
(9) meso-2,6-Diaminoheptanedioate <=> L-Lysine. Reaction R00451.

## Ornithine biosynthesis, glutamate => ornithine (module M00028, complete in this genome)
(1) L-Glutamate <=> N-Acetyl-L-glutamate. Acetyl-CoA + L-Glutamate <=> CoA + N-Acetyl-L-glutamate (R00259, EC 2.3.1.1). Catalysed by glutamate N-acetyltransferase / amino-acid N-acetyltransferase: argJ (CFBP5507_21375).
(2) N-Acetyl-L-glutamate <=> N-Acetyl-L-glutamate 5-phosphate. ATP + N-Acetyl-L-glutamate <=> ADP + N-Acetyl-L-glutamate 5-phosphate (R02649, EC 2.7.2.8). Catalysed by acetylglutamate kinase: argB (CFBP5507_00280).
(3) N-Acetyl-L-glutamate 5-phosphate <=> N-Acetyl-L-glutamate 5-semialdehyde. N-Acetyl-L-glutamate 5-semialdehyde + Orthophosphate + NADP+ <=> N-Acetyl-L-glutamate 5-phosphate + NADPH + H+ (R03443, EC 1.2.1.38). Catalysed by N-acetyl-gamma-glutamyl-phosphate reductase: argC (CFBP5507_04645).
(4) N-Acetyl-L-glutamate 5-semialdehyde <=> N-Acetylornithine. N-Acetylornithine + 2-Oxoglutarate <=> N-Acetyl-L-glutamate 5-semialdehyde + L-Glutamate (R02283, EC 2.6.1.11). Catalysed by acetylornithine/N-succinyldiaminopimelate aminotransferase: CFBP5507_00545.
(5) N-Acetylornithine <=> L-Ornithine. N-Acetylornithine + H2O <=> Acetate + L-Ornithine (R00669, EC 3.5.1.16). Catalysed by acetylornithine deacetylase: argE (CFBP5507_21775). Alternatively: N-Acetylornithine + L-Glutamate <=> L-Ornithine + N-Acetyl-L-glutamate (R02282, EC 2.3.1.35). Catalysed by glutamate N-acetyltransferase / amino-acid N-acetyltransferase: argJ.

## Glyoxylate cycle (module M00012, complete in this genome)
(1) Acetyl-CoA + Oxaloacetate <=> Citrate. Reaction R00351 (gltA, CFBP5507_23615, CFBP5507_23620), as in step 1 of module M00009.
(2) Citrate <=> cis-Aconitate. Reaction R01325 (acnA, CFBP5507_15350), as in step 2 of module M00009.
(3) cis-Aconitate <=> Isocitrate. Reaction R01900 (acnA, CFBP5507_15350), as in step 2 of module M00009.
(4) Isocitrate <=> Glyoxylate. Isocitrate <=> Succinate + Glyoxylate (R00479, EC 4.1.3.1). Catalysed by isocitrate/methylisocitrate lyase: aceA (CFBP5507_01260).
(5) Acetyl-CoA + Glyoxylate <=> (S)-Malate. (S)-Malate + CoA <=> Acetyl-CoA + H2O + Glyoxylate (R00472, EC 2.3.3.9). Catalysed by malate synthase: CFBP5507_13205.
(6) (S)-Malate <=> Oxaloacetate. Reaction R00342 (mdh), as in step 10 of module M00009.

## Adenine ribonucleotide degradation, AMP => Urate (module M00958, complete in this genome)
(1) AMP <=> IMP. Reaction R00181.
(2) IMP <=> Inosine. IMP + H2O <=> Inosine + Orthophosphate (R01126, EC 3.1.3.5). Catalysed by 5'/3'-nucleotidase: surE (CFBP5507_07140).
(3) From the substrate of step 1: AMP <=> Adenosine. AMP + H2O <=> Adenosine + Orthophosphate (R00183, EC 3.1.3.5). Catalysed by 5'/3'-nucleotidase: surE.
(4) Adenosine <=> Inosine. Adenosine + H2O <=> Inosine + Ammonia (R01560, EC 3.5.4.4). Catalysed by adenosine deaminase: CFBP5507_13615; purine-nucleoside/S-methyl-5'-thioadenosine phosphorylase / adenosine deaminase: pgeF (CFBP5507_09805).
(5) Inosine <=> Hypoxanthine. Inosine + Orthophosphate <=> Hypoxanthine + alpha-D-Ribose 1-phosphate (R01863, EC 2.4.2.1). Catalysed by purine-nucleoside/S-methyl-5'-thioadenosine phosphorylase / adenosine deaminase: pgeF.
